One subsystem of iAPECO1_1312 (pascalaldo/bigg_models_data), a genome-scale metabolic model of an organism or community that the file does not name: 9 reactions and 10 genes.

- Glycolaldehyde + Nicotinamide adenine dinucleotide + H2O => Glycolate + 2 H+ + Nicotinamide adenine dinucleotide - reduced in the cytosol. Glycolaldehyde dehydrogenase (EC 1.2.1.21), encoded by APECO1_566.
- H+ + 5-Formyltetrahydrofolate => 5,10-Methenyltetrahydrofolate + H2O in the cytosol. Aminomethyltransferase (EC 2.1.2.10), encoded by APECO1_3617.
- H2O + 5,10-Methenyltetrahydrofolate <=> H+ + 10-Formyltetrahydrofolate in the cytosol. methenyltetrahydrofolate cyclohydrolase (EC 1.5.1.15, 3.5.4.9), encoded by APECO1_1486.
- 10-Formyltetrahydrofolate + H2O => 5,6,7,8-Tetrahydrofolate + Formate + H+ in the cytosol. formyltetrahydrofolate deformylase (EC 3.5.1.10), encoded by APECO1_346.
- ATP + Formate + 5,6,7,8-Tetrahydrofolate => ADP + Phosphate + 10-Formyltetrahydrofolate in the cytosol. formate-tetrahydrofolate ligase (EC 6.3.4.3), no gene assigned.
- 5,6,7,8-Tetrahydrofolate + Nicotinamide adenine dinucleotide + Glycine => Ammonium + CO2 + Nicotinamide adenine dinucleotide - reduced + 5,10-Methylenetetrahydrofolate in the cytosol. Glycine Cleavage System (EC 1.4.4.2, 1.8.1.4, 2.1.2.10), encoded by APECO1_3624 and APECO1_3625 and APECO1_3623 and APECO1_1869.
- Nicotinamide adenine dinucleotide phosphate + 5,10-Methylenetetrahydrofolate <=> 5,10-Methenyltetrahydrofolate + Nicotinamide adenine dinucleotide phosphate - reduced in the cytosol. methylenetetrahydrofolate dehydrogenase (NADP) (EC 1.5.1.5), encoded by APECO1_1486.
- H2O + 5,10-Methenyltetrahydrofolate => H+ + 5-Formyltetrahydrofolate in the cytosol. Tetrahydrofolate aminomethyltransferase (EC 2.1.2.10), encoded by APECO1_3980.
- 2 H+ + Nicotinamide adenine dinucleotide - reduced + 5,10-Methylenetetrahydrofolate => Nicotinamide adenine dinucleotide + 5-Methyltetrahydrofolate in the cytosol. 5,10-methylenetetrahydrofolate reductase (NADH) (EC 1.5.1.20), encoded by APECO1_2525.

Genes: APECO1_3617, APECO1_346, APECO1_566, APECO1_3624, APECO1_3625, APECO1_3623, APECO1_1869, APECO1_1486, APECO1_2525, APECO1_3980

Subsystem: Folate Metabolism